SRR9220460.asm1 (Gibbons-Lab/2021_microbiome_course_data): Amino acid metabolism: Valine, Leucine and Isoleucine biosynthesis
Organism: an organism or community that the file does not name
3 reactions and 3 genes.
The model file names no subsystems; reactions are grouped by the subsystem or pathway that their identifiers have in BiGG, VMH, KEGG or MetaCyc, so a group may be only a fragment of its pathway.

1. Acetolactate synthase (step 2) (ACLSb)
   2-(alpha-Hydroxyethyl)thiamine diphosphate + Pyruvate => (S)-2-Acetolactate + Thiamine diphosphate  (cytosol)
   Genes: k141_168_12 or k141_229_103

2. Ketol-acid reductoisomerase (KARI_1)
   (S)-2-Aceto-2-hydroxybutanoate => (R)-3-Hydroxy-3-methyl-2-oxopentanoate  (cytosol)
   Genes: k141_229_102

3. Ketol-acid reductoisomerase, (R)-2,3-Dihydroxy-3-methylpentanoate forming (KARI_23dhmp_1)
   (R)-3-Hydroxy-3-methyl-2-oxopentanoate + H+ + Nicotinamide adenine dinucleotide phosphate - reduced => (R)-2,3-Dihydroxy-3-methylpentanoate + Nicotinamide adenine dinucleotide phosphate  (cytosol)
   Genes: k141_229_102

Genes: k141_168_12, k141_229_103, k141_229_102